Pathway: Amino sugar and nucleotide sugar metabolism - Lactiplantibacillus plantarum subsp. plantarum P-8
KEGG pathway lpr00520
Organism: Lactiplantibacillus plantarum subsp. plantarum P-8 (Prokaryotes > Bacteria > Bacilli > Lactiplantibacillus)
Derived from the reference map by orthology, which does not show that the pathway is active here.
Class: Metabolism > Glycan biosynthesis and metabolism

UDP-MurNAc biosynthesis, Fru-6P => UDP-MurNAc (module M00995, complete in this genome)
(1) D-Fructose 6-phosphate => D-Glucosamine 6-phosphate. L-Glutamine + D-Fructose 6-phosphate <=> L-Glutamate + D-Glucosamine 6-phosphate (R00768, EC 2.6.1.16). Catalysed by glutamine---fructose-6-phosphate transaminase (isomerizing): LBP_cg0619.
(2) D-Glucosamine 6-phosphate <=> alpha-D-Glucosamine 1-phosphate. alpha-D-Glucosamine 1-phosphate <=> D-Glucosamine 6-phosphate (R02060, EC 5.4.2.10). Catalysed by phosphoglucosamine mutase: LBP_cg0618.
(3) alpha-D-Glucosamine 1-phosphate => N-Acetyl-alpha-D-glucosamine 1-phosphate. Acetyl-CoA + alpha-D-Glucosamine 1-phosphate <=> CoA + N-Acetyl-alpha-D-glucosamine 1-phosphate (R05332, EC 2.3.1.157). Catalysed by bifunctional UDP-N-acetylglucosamine pyrophosphorylase / glucosamine-1-phosphate N-acetyltransferase: LBP_cg0382.
(4) N-Acetyl-alpha-D-glucosamine 1-phosphate => UDP-N-acetyl-alpha-D-glucosamine. UTP + N-Acetyl-alpha-D-glucosamine 1-phosphate <=> Diphosphate + UDP-N-acetyl-alpha-D-glucosamine (R00416, EC 2.7.7.23). Catalysed by bifunctional UDP-N-acetylglucosamine pyrophosphorylase / glucosamine-1-phosphate N-acetyltransferase: LBP_cg0382.
(5) UDP-N-acetyl-alpha-D-glucosamine => UDP-N-acetyl-3-(1-carboxyvinyl)-D-glucosamine. Phosphoenolpyruvate + UDP-N-acetyl-alpha-D-glucosamine <=> UDP-N-acetyl-3-(1-carboxyvinyl)-D-glucosamine + Orthophosphate (R00660, EC 2.5.1.7). Catalysed by UDP-N-acetylglucosamine 1-carboxyvinyltransferase: LBP_cg0401, LBP_cg1937.
(6) UDP-N-acetyl-3-(1-carboxyvinyl)-D-glucosamine => UDP-N-acetylmuramate. UDP-N-acetylmuramate + NAD+ <=> UDP-N-acetyl-3-(1-carboxyvinyl)-D-glucosamine + NADH + H+ (R03191, EC 1.3.1.98). Catalysed by UDP-N-acetylmuramate dehydrogenase: LBP_cg0612. Alternatively: UDP-N-acetylmuramate + NADP+ <=> UDP-N-acetyl-3-(1-carboxyvinyl)-D-glucosamine + NADPH + H+ (R03192, EC 1.3.1.98). Catalysed by UDP-N-acetylmuramate dehydrogenase: LBP_cg0612.

UDP-Glc biosynthesis, Glc => UDP-Glc (module M00549, complete in this genome)
(1) alpha-D-Glucose => alpha-D-Glucose 6-phosphate. ATP + alpha-D-Glucose <=> ADP + alpha-D-Glucose 6-phosphate (R01786, EC 2.7.1.2). Catalysed by glucokinase: LBP_cg1193.
(2) alpha-D-Glucose 6-phosphate <=> D-Glucose 1-phosphate. D-Glucose 1-phosphate <=> alpha-D-Glucose 6-phosphate (R00959, EC 5.4.2.2). Catalysed by phosphoglucomutase: LBP_cg0570.
(3) D-Glucose 1-phosphate <=> UDP-glucose. UTP + D-Glucose 1-phosphate <=> Diphosphate + UDP-glucose (R00289, EC 2.7.7.9). Catalysed by UTP--glucose-1-phosphate uridylyltransferase: LBP_cg0563.

UDP-Gal biosynthesis, Gal => UDP-Gal (module M00554, complete in this genome)
(1) alpha-D-Galactose => alpha-D-Galactose 1-phosphate. ATP + alpha-D-Galactose <=> ADP + alpha-D-Galactose 1-phosphate (R01092, EC 2.7.1.6). Catalysed by galactokinase: LBP_cg2829.
(2) alpha-D-Galactose 1-phosphate <=> UDP-alpha-D-galactose. UDP-glucose + alpha-D-Galactose 1-phosphate <=> D-Glucose 1-phosphate + UDP-alpha-D-galactose (R00955, EC 2.7.7.12). Catalysed by UDPglucose--hexose-1-phosphate uridylyltransferase: LBP_cg2827.

Further reactions
  D-Fructose 6-phosphate <=> D-Mannose 6-phosphate. D-Mannose 6-phosphate <=> D-Fructose 6-phosphate (R00772, EC 5.3.1.8). Catalysed by mannose-6-phosphate isomerase: LBP_cg1958.
  UDP-glucose <=> UDP-alpha-D-galactose (R00291, EC 5.1.3.2). Catalysed by UDP-glucose 4-epimerase: LBP_cg0522, LBP_cg1714, LBP_cg2828.
  D-Glucosamine 6-phosphate => D-Fructose 6-phosphate. D-Glucosamine 6-phosphate + H2O <=> D-Fructose 6-phosphate + Ammonia (R00765, EC 3.5.99.6). Catalysed by glucosamine-6-phosphate deaminase: LBP_cg0201.
  UDP-N-acetyl-alpha-D-glucosamine <=> UDP-N-acetyl-D-mannosamine (R00420, EC 5.1.3.14). Catalysed by UDP-N-acetylglucosamine 2-epimerase (non-hydrolysing): LBP_cg0933.
  N-Acetyl-D-mannosamine 6-phosphate <=> N-Acetyl-D-glucosamine 6-phosphate. N-Acetyl-D-glucosamine 6-phosphate <=> N-Acetyl-D-mannosamine 6-phosphate (R02087, EC 5.1.3.9). Catalysed by N-acylglucosamine-6-phosphate 2-epimerase: LBP_cg2891.
  N-Acetyl-D-glucosamine 6-phosphate => D-Glucosamine 6-phosphate. N-Acetyl-D-glucosamine 6-phosphate + H2O <=> D-Glucosamine 6-phosphate + Acetate (R02059, EC 3.5.1.25). Catalysed by N-acetylglucosamine-6-phosphate deacetylase: LBP_cg0453.
  N-Acetyl-D-glucosamine => N-Acetyl-D-glucosamine 6-phosphate. Protein N(pi)-phospho-L-histidine + N-Acetyl-D-glucosamine <=> Protein histidine + N-Acetyl-D-glucosamine 6-phosphate (R05199, EC 2.7.1.193). Catalysed by sugar PTS system EIIA component: LBP_cg0673, LBP_cg2469; N-acetylglucosamine PTS system EIICBA or EIICB component: LBP_cg2084, LBP_cg2435.
  N-Acetylmuramic acid 6-phosphate <=> N-Acetyl-D-glucosamine 6-phosphate. (R)-Lactate + N-Acetyl-D-glucosamine 6-phosphate <=> N-Acetylmuramic acid 6-phosphate + H2O (R08555, EC 4.2.1.126). Catalysed by N-acetylmuramic acid 6-phosphate etherase: LBP_cg2849.
  N-Acetylmuramate => N-Acetylmuramic acid 6-phosphate. N-Acetylmuramate + Protein N(pi)-phospho-L-histidine <=> N-Acetylmuramic acid 6-phosphate + Protein histidine (R08559, EC 2.7.1.192). Catalysed by sugar PTS system EIIA component: LBP_cg0673, LBP_cg2469.
  alpha-D-Glucose 6-phosphate <=> beta-D-Fructose 6-phosphate (R02740, EC 5.3.1.9). Catalysed by glucose-6-phosphate isomerase: LBP_cg2054.
  alpha-D-Glucose 6-phosphate <=> D-Fructose 6-phosphate (R13199, EC 5.3.1.9). Catalysed by glucose-6-phosphate isomerase: LBP_cg2054.
  D-Glucose 1-phosphate <=> ADP-glucose. ATP + D-Glucose 1-phosphate <=> Diphosphate + ADP-glucose (R00948, EC 2.7.7.27). Catalysed by glucose-1-phosphate adenylyltransferase: LBP_cg0019, LBP_cg0020.
  D-Mannose => D-Mannose 6-phosphate. Protein N(pi)-phospho-L-histidine + D-Mannose <=> Protein histidine + D-Mannose 6-phosphate (R02630, EC 2.7.1.191). Catalysed by mannose PTS system EIIA component: LBP_cg0470; mannose PTS system EIIAB component: LBP_cg0465; mannose PTS system EIIC component: LBP_cg0466; mannose PTS system EIID component: LBP_cg0467.
  D-Fructose => D-Fructose 6-phosphate. ATP + D-Fructose <=> ADP + D-Fructose 6-phosphate (R00760, EC 2.7.1.4). Catalysed by fructokinase: LBP_cg0158, LBP_cg2632.
  D-Glucose => alpha-D-Glucose 6-phosphate. Protein N(pi)-phospho-L-histidine + D-Glucose <=> Protein histidine + alpha-D-Glucose 6-phosphate (R02738, EC 2.7.1.199). Catalysed by sugar PTS system EIIA component: LBP_cg0673, LBP_cg2469.

Modules complete in this genome
  UDP-Glc biosynthesis, Glc => UDP-Glc (M00549)
  UDP-Gal biosynthesis, Gal => UDP-Gal (M00554)
  UDP-GlcNAc biosynthesis, prokaryotes, Fru-6P => UDP-GlcNAc (M00909)
  UDP-MurNAc biosynthesis, Fru-6P => UDP-MurNAc (M00995)
